Biosynthesis of various plant secondary metabolites - Burkholderia thailandensis 2003015869
KEGG pathway btha00999
Organism: Burkholderia thailandensis 2003015869 (Prokaryotes > Bacteria > Betaproteobacteria > Burkholderia)
Genes are placed on KEGG's reference pathway by orthology. The organism may not use every step.
Class: Metabolism > Biosynthesis of other secondary metabolites

Reactions:
* L-Methionine => S-Adenosyl-L-methionine. Orthophosphate + Diphosphate + S-Adenosyl-L-methionine <=> ATP + L-Methionine + H2O (R00177, EC 2.5.1.6). Catalysed by S-adenosylmethionine synthetase: DR62_1366.
* cis-beta-D-Glucosyl-2-hydroxycinnamate => cis-2-Hydroxycinnamate. cis-beta-D-Glucosyl-2-hydroxycinnamate + H2O <=> cis-2-Hydroxycinnamate + D-Glucose (R04998, EC 3.2.1.21). Catalysed by beta-glucosidase: DR62_5678.
* 3-Dehydroshikimate => 3,5-Dehydroshikimate. 3-Dehydroshikimate + NADP+ <=> 3,5-Dehydroshikimate + NADPH + H+ (R12885, EC 1.1.1.25). Catalysed by shikimate dehydrogenase: aroE (DR62_694).
